EMBL GEMs Massilibacterium senegalense mt8: Reactions with no subsystem
Organism: Massilibacterium senegalense mt8
16 reactions and 12 genes.

1. Alcohol dehydrogenase (propanol), EC 1.1.1.202
   NAD+ + 1-Propanol <-> H+ + NADH + Propanal  (cytosol)
   Genes: WP_062196988.1

2. Cysteine transaminase irreversible, EC 2.6.1.3
   L-Glutamate + Mercaptopyruvate -> 2-Oxoglutarate + L-Cysteine  (cytosol)

3. SCYSSL
   2 Reduced glutathione + S-Sulfo-L-cysteine <-> L-Cysteine + Oxidized glutathione + H+ + Sulfite  (cytosol)

4. O succinylhomoserine lyase  L cysteine
   L-Cysteine + O-Succinyl-L-homoserine -> H+ + Succinate + L Cystathionine  (cytosol)
   Genes: WP_062197454.1

5. Cystathionine g lyase
   H2O + L Cystathionine -> 2-Oxobutanoate + L-Cysteine + Ammonium  (cytosol)
   Genes: WP_062197280.1

6. Biomass reaction
   0.000215957 10-Formyltetrahydrofolate + 0.497466 L-Alanine + 0.000215957 S-Adenosyl-L-methionine + 0.286451 L-Arginine + 0.233442 L-Asparagine + 0.233442 L-Aspartate + 52.4155 ATP + 0.00504062 Calcium + 0.00504062 Chloride + 0.000557809 CoA + 9.68419e-05 Co2+ + 0.129292 CTP + 0.000686609 Cu2+ + 0.0886878 L-Cysteine + 0.0253397 DATP + 0.0261638 DCTP + 0.0261638 DGTP + 0.0253397 DTTP + 0.000215957 FAD + 0.00650293 Fe2+ + 0.00756142 Fe3+ + 0.254849 L-Glutamine + 0.254849 L-Glutamate + 0.59329 Glycine + 0.208303 GTP + 47.0666 H2O + 0.0917461 L-Histidine + 0.281354 L-Isoleucine + 0.189029 Potassium + 0.436303 L-Leucine + 0.332324 L-Lysine + 0.148832 L-Methionine + 0.00840103 Magnesium + 0.000215957 5,10-Methylenetetrahydrofolate + 0.000669178 Mn2+ + 9.68419e-05 Menaquinol 8 + 0.00177318 NAD+ + 0.000432883 NADP+ + 0.179414 L-Phenylalanine + 0.214074 L-Proline + 0.000215957 Pyridoxal 5'-phosphate + 0.000215957 Riboflavin + 0.208977 L-Serine + 0.004201 Sulfate + 0.000215957 5,6,7,8-Tetrahydrofolate + 0.000215957 Thiamine diphosphate + 0.245675 L-Threonine + 0.0550478 L-Tryptophan + 0.133541 L-Tyrosine + 0.0968419 Undecaprenyl-diphospho-N-acetylmuramoyl-(N-acetylglucosamine)-L-ala-D-glu-meso-2,6-diaminopimeloyl-D-ala-D-ala + 0.139553 UTP + 0.409798 L-Valine + 0.000330231 Zinc -> 52.2462 ADP + 52.2462 H+ + 52.242 Phosphate + 0.749462 Diphosphate  (cytosol)

7. Cystathionine b lyase
   H2O + L Cystathionine -> L-Homocysteine + Ammonium + Pyruvate  (cytosol)
   Genes: WP_062197280.1

8. 3 hydroxyacyl CoA dehydratase  3 hydroxydodecanoyl CoA
   (S)-3-Hydroxydodecanoyl-CoA <-> H2O + Trans Dodec 2 enoyl CoA  (cytosol)
   Genes: WP_062198975.1 or WP_062199071.1

9. Glutaredoxin reductase, EC 1.8.4.2
   Glutaredoxin (oxidized) + 2 Reduced glutathione -> Glutaredoxin (reduced) + Oxidized glutathione  (cytosol)
   Genes: WP_062199410.1

10. Glutathione peroxidase
   Oxidized glutathione + 2 H2O <-> 2 Reduced glutathione + Hydrogen peroxide  (extracellular space)
   Genes: WP_062199722.1

11. 3 hydroxyacyl CoA dehydrogenase  acetoacetyl CoA
   Acetoacetyl-CoA + H+ + NADH <-> NAD+ + S 3 Hydroxybutyryl CoA  (cytosol)
   Genes: WP_062199585.1 or WP_062200165.1

12. 3 hydroxyacyl CoA dehydratase  3 hydroxybutanoyl CoA
   S 3 Hydroxybutyryl CoA <-> Crotonoyl-CoA + H2O  (cytosol)
   Genes: WP_062198975.1 or WP_062199071.1

13. Hydroxymethylglutaryl CoA synthase (ir), EC 2.3.3.10
   Acetoacetyl-CoA + Acetyl-CoA + H2O -> CoA + H+ + Hydroxymethylglutaryl CoA  (cytosol)

14. IMP cyclohydrolase, EC 3.5.4.10
   5-Formamido-1-(5-phospho-D-ribosyl)imidazole-4-carboxamide -> H2O + IMP  (cytosol)
   Genes: WP_062197171.1

15. Phosphoglycerate kinase
   3-Phospho-D-glyceroyl phosphate + ADP <-> 3-Phospho-D-glycerate + ATP  (cytosol)
   Genes: WP_062199677.1

16. Phosphoglycerate mutase, EC 5.4.2.12
   3-Phospho-D-glycerate <-> D-Glycerate 2-phosphate  (cytosol)
   Genes: WP_062199673.1